Butanoate metabolism - Yersinia pestis PBM19
KEGG pathway ypw00650
Organism: Yersinia pestis PBM19 (Prokaryotes > Bacteria > Enterobacteria > Yersinia)
Projected from a reference pathway through KEGG orthologs, so not all of it need apply to this organism.
Class: Metabolism > Carbohydrate metabolism

GABA (gamma-Aminobutyrate) shunt (module M00027, partly present)
1. L-Glutamate => 4-Aminobutanoate. Reaction R00261. No gene is listed for this step.
2. 4-Aminobutanoate <=> Succinate semialdehyde. 4-Aminobutanoate + 2-Oxoglutarate <=> Succinate semialdehyde + L-Glutamate (R01648, EC 2.6.1.19). Catalysed by 4-aminobutyrate aminotransferase: gabT (CH59_3228).
3. Succinate semialdehyde => Succinate. Succinate semialdehyde + NAD+ + H2O <=> Succinate + NADH + H+ (R00713, EC 1.2.1.16). Catalysed by succinate-semialdehyde dehydrogenase / glutarate-semialdehyde dehydrogenase: gabD (CH59_553), CH59_2443. Alternatively: Succinate semialdehyde + NADP+ + H2O <=> Succinate + NADPH + H+ (R00714, EC 1.2.1.16, 1.2.1.79). Catalysed by succinate-semialdehyde dehydrogenase / glutarate-semialdehyde dehydrogenase: gabD, CH59_2443.

Further reactions
* Acetoacetyl-CoA + Acetyl-CoA => (S)-3-Hydroxy-3-methylglutaryl-CoA. (S)-3-Hydroxy-3-methylglutaryl-CoA + CoA <=> Acetyl-CoA + H2O + Acetoacetyl-CoA (R01978, EC 2.3.3.10). Catalysed by hydroxymethylglutaryl-CoA synthase: CH59_382.
* Succinate <=> Fumarate. Quinone + Succinate <=> Hydroquinone + Fumarate (R02164, EC 1.3.5.1). Catalysed by succinate dehydrogenase flavoprotein subunit: sdhA (CH59_741); succinate dehydrogenase iron-sulfur subunit: sdhB (CH59_740); succinate dehydrogenase cytochrome b subunit: sdhC (CH59_743); succinate dehydrogenase membrane anchor subunit: sdhD (CH59_742); succinate dehydrogenase flavoprotein subunit: frdA (CH59_1502); succinate dehydrogenase iron-sulfur subunit: frdB (CH59_1503); succinate dehydrogenase subunit C: frdC (CH59_1504); succinate dehydrogenase subunit D: frdD (CH59_1505).
* (R)-Malate <=> Pyruvate. (R)-Malate + NAD+ <=> Pyruvate + CO2 + NADH + H+ (R00215, EC 1.1.1.83). Catalysed by tartrate dehydrogenase/decarboxylase / D-malate dehydrogenase: CH59_33.
* Pyruvate => Acetyl-CoA. Acetyl-CoA + Formate <=> CoA + Pyruvate (R00212, EC 2.3.1.54). Catalysed by formate C-acetyltransferase: pflB (CH59_458).
* Pyruvate => (S)-2-Acetolactate. (S)-2-Acetolactate + CO2 <=> 2 Pyruvate (R00226, EC 2.2.1.6). Catalysed by acetolactate synthase I/II/III large subunit: ilvB (CH59_1842), ilvB (CH59_3806), ilvB (CH59_1323); acetolactate synthase I/III small subunit: ilvN (CH59_3805), ilvN (CH59_1322); acetolactate synthase II small subunit: ilvM (CH59_1841).
* Pyruvate => Acetyl-CoA. 2 Reduced ferredoxin + Acetyl-CoA + CO2 + 2 H+ <=> 2 Oxidized ferredoxin + Pyruvate + CoA (R01196, EC 1.2.7.1). Catalysed by pyruvate-ferredoxin/flavodoxin oxidoreductase: nifJ (CH59_4164).
* Butanal => Butanoyl-CoA. Butanal + CoA + NAD+ <=> Butanoyl-CoA + NADH + H+ (R01172, EC 1.2.1.10). Catalysed by acetaldehyde dehydrogenase / alcohol dehydrogenase: adhE (CH59_3940).
* Crotonoyl-CoA => Butanoyl-CoA. Butanoyl-CoA + NAD+ <=> Crotonoyl-CoA + NADH + H+ (R01171, EC 1.3.1.44). Catalysed by enoyl-[acyl-carrier protein] reductase / trans-2-enoyl-CoA reductase (NAD+): CH59_2061.
* Crotonoyl-CoA <=> (S)-3-Hydroxybutanoyl-CoA. (S)-3-Hydroxybutanoyl-CoA <=> Crotonoyl-CoA + H2O (R03026, EC 4.2.1.17). Catalysed by 3-hydroxyacyl-CoA dehydrogenase / enoyl-CoA hydratase / 3-hydroxybutyryl-CoA epimerase: fadJ (CH59_3634); 3-hydroxyacyl-CoA dehydrogenase / enoyl-CoA hydratase / 3-hydroxybutyryl-CoA epimerase / enoyl-CoA isomerase: fadB (CH59_1700).
* (S)-3-Hydroxybutanoyl-CoA <=> Acetoacetyl-CoA. (S)-3-Hydroxybutanoyl-CoA + NAD+ <=> Acetoacetyl-CoA + NADH + H+ (R01975, EC 1.1.1.35). Catalysed by 3-hydroxyacyl-CoA dehydrogenase / enoyl-CoA hydratase / 3-hydroxybutyryl-CoA epimerase: fadJ; 3-hydroxyacyl-CoA dehydrogenase / enoyl-CoA hydratase / 3-hydroxybutyryl-CoA epimerase / enoyl-CoA isomerase: fadB.
* (S)-3-Hydroxybutanoyl-CoA <=> (R)-3-Hydroxybutanoyl-CoA (R03276, EC 5.1.2.3). Catalysed by 3-hydroxyacyl-CoA dehydrogenase / enoyl-CoA hydratase / 3-hydroxybutyryl-CoA epimerase: fadJ; 3-hydroxyacyl-CoA dehydrogenase / enoyl-CoA hydratase / 3-hydroxybutyryl-CoA epimerase / enoyl-CoA isomerase: fadB.
